One subsystem of bin_010 (David-Lee86/min-com-choc), a genome-scale metabolic model of an organism or community that the file does not name: 5 reactions and 2 genes.

- cob(II)inamide + a → [corrinoid adenosyltranferase]-cob(II)inamide in the cytosol. RXN-19342, no gene assigned.
- a [reduced flavoprotein] + 2 [corrinoid adenosyltranferase]-cob(II)inamide → an [oxidized flavoprotein] + 2 H+ + 2 [corrinoid adenosyltranferase]-cob(I)inamide in the cytosol. RXN-19338, no gene assigned.
- 2 ATP + 2 [corrinoid adenosyltranferase]-cob(I)inamide → 2 adenosylcobinamide + 2 triphosphate + 2 a in the cytosol. RXN-19343, no gene assigned.
- adenosylcobinamide + ATP → H+ + adenosyl-cobinamide phosphate + ADP in the cytosol. Adenosyl cobinamide kinase, encoded by (bin_010_contig8_90805_91404_+) or (bin_010_contig14_189209_189667_+).
- H+ + adenosyl-cobinamide phosphate + GTP → adenosylcobinamide-GDP + diphosphate in the cytosol. Adenosyl cobinamide phosphate guanyltransferase, encoded by (bin_010_contig8_90805_91404_+) or (bin_010_contig14_189209_189667_+).

Genes: bin_010_contig8_90805_91404_+, bin_010_contig14_189209_189667_+

Subsystem: adenosylcobinamide-GDP salvage from cobinamide I